One subsystem of Path2Models BMID000000140899, a genome-scale metabolic model of Streptococcus suis (strain SC84): 2 reactions and 4 genes.
The model assigns no subsystems; reactions are grouped by the KEGG pathway of their KEGG reaction, so a group may be only a fragment of its pathway. Arrows are two-way because the pipeline did not curate directions.

reaction | equation | compartment | EC | gene rule | PMID
2-phenylacetamide amidohydrolase | H(+) + H2O + 2-phenylacetamide <=> H(+) + NH4(+) + phenylacetate | intracellular | 3.5.1.4 | SSUSC84_0272 | -
R05551 | H2O + acrylamide <=> acrylate + NH4(+) | intracellular | 3.5.1.4, 3.5.1.49 | SSUSC84_0272 or MetaCyc_GJFC_39_MONOMER or MetaCyc_GJFC_310_MONOMER or MetaCyc_GJFC_1953_MONOMER | -

Genes: SSUSC84_0272, MetaCyc_GJFC_39_MONOMER, MetaCyc_GJFC_310_MONOMER, MetaCyc_GJFC_1953_MONOMER

Subsystem: Styrene degradation